SRR9274568.asm1 (Gibbons-Lab/2021_microbiome_course_data): Amino Acid Metabolism
Organism: an organism or community that the file does not name
41 reactions and 24 genes.
The model file names no subsystems; reactions are grouped by the subsystem or pathway that their identifiers have in BiGG, VMH, KEGG or MetaCyc, so a group may be only a fragment of its pathway.

- (S)-2-Acetolactate -> 2-Oxo-3-hydroxyisovalerate in the cytosol. 2-Acetolactate methylmutase, encoded by k141_25_82.
- (R)-2,3-Dihydroxy-3-methylbutanoate + NADP+ <-> 2-Oxo-3-hydroxyisovalerate + H+ + NADPH in the cytosol. (R)-2,3-Dihydroxy-3-methylbutanoate:NADP+ oxidoreductase, encoded by k141_25_82.
- 2 methylbutyraldehyde + H2O + NAD+ <-> 2 methyl butanoic acid + 2 H+ + NADH in the cytosol. 2 methylbutanal dehydrogenase acid forming, no gene assigned.
- (S)-2-Acetolactate + Thiamine diphosphate <-> Hydroxy ethyl Thiamin diphosphate + Pyruvate in the cytosol. Acetolactate synthase (EC 2.2.1.6), encoded by k141_25_237.
- O-Acetyl-L-serine + Reduced thioredoxin + Thiosulfate -> Acetate + L-Cysteine + Sulfite + Oxidized thioredoxin + H+ in the cytosol. O3-Acetyl-L-serine acetate-lyase (adding hydrogen sulfide), encoded by k141_25_506.
- 2-Oxoglutarate + L-Cysteine -> L-Glutamate + Mercaptopyruvate in the cytosol. Aspartate transaminase, encoded by k141_25_261.
- Ala L glu L + H2O <-> L-Alanine + L-Glutamate in the cytosol. Aminopeptidase, encoded by k141_22_213.
- L-Alanine + H2O + NAD+ -> H+ + NADH + Ammonium + Pyruvate in the cytosol. L-alanine dehydrogenase (EC 1.4.1.1), encoded by k141_12_115.
- Ala L asp L + H2O <-> L-Alanine + L-Aspartate in the cytosol. Aminopeptidase, encoded by k141_22_213.
- H2O + H+ + Met L ala L C8H16N2O3S <-> L-Alanine + L-Methionine in the cytosol. Aminopeptidase, encoded by k141_22_213.
- Gly asp L + H2O <-> L-Aspartate + Glycine in the cytosol. Aminopeptidase, encoded by k141_22_213.
- L-Aspartate + ATP + L-Citrulline -> AMP + N(omega)-(L-Arginino)succinate + Diphosphate + H+ in the cytosol. Argininosuccinate synthase, reversible, encoded by k141_22_33.
- Gly asn L + H2O <-> L-Asparagine + Glycine in the cytosol. Aminopeptidase, encoded by k141_22_213.
- Gly glu L + H2O <-> L-Glutamate + Glycine in the cytosol. Aminopeptidase, encoded by k141_22_213.
- N2-Acetyl-L-ornithine + L-Glutamate <-> N-Acetyl-L-glutamate + Ornithine in the cytosol. Ornithine transacetylase (EC 2.3.1.35), encoded by k141_22_38.
- Carbamoyl phosphate + Ornithine <-> L-Citrulline + H+ + Phosphate in the cytosol. Ornithine carbamoyltransferase, encoded by k141_22_35.
- Gly pro L C7H12N2O3 + H2O -> Glycine + H+ + L-Proline in the cytosol. Aminopeptidase, encoded by k141_22_213.
- H2O + Proline-histidine-glutamine tripeptide -> L-Glutamate + L-Histidine + L-Proline in the cytosol. Aminopeptidase, encoded by k141_22_213.
- H2O + Serine-glutamine-glycine tripeptide -> L-Glutamate + Glycine + L-Serine in the cytosol. Aminopeptidase, encoded by k141_22_213.
- 2 ATP + L-Glutamine + H2O + Bicarbonate -> 2 ADP + Carbamoyl phosphate + L-Glutamate + 2 H+ + Phosphate in the cytosol. Carbamoyl-phosphate synthase (glutamine-hydrolysing), encoded by k141_25_555 and k141_25_556.
- 5-O-(1-Carboxyvinyl)-3-phosphoshikimate -> Chorismate + Phosphate in the cytosol. Chorismate synthase, encoded by k141_12_94.
- O-Acetyl-L-serine + L-Homocysteine -> Acetate + L-Cystathionine + H+ in the cytosol. Cystathionine gamma-lyase, encoded by k141_25_507.
- 2-Dehydro-3-deoxy-D-arabino-heptonate 7-phosphate -> 3-Dehydroquinate + Phosphate in the cytosol. 3-dehydroquinate synthase, encoded by k141_12_95.
- ATP + L-Homoserine -> ADP + O-Phospho-L-homoserine + H+ in the cytosol. Homoserine kinase, encoded by k141_15_22.
- 3-Carboxy-2-hydroxy-4-methylpentanoate + NAD+ -> (2S)-2-isopropyl-3-oxosuccinate + H+ + NADH in the cytosol. 3-isopropylmalate dehydrogenase, encoded by k141_31_45.
- (2S)-2-isopropyl-3-oxosuccinate + H+ -> 4-Methyl-2-oxopentanoate + CO2 in the cytosol. (2S)-2-isopropyl-3-oxosuccinate decarboxylation (spontaneous), no gene assigned.
- L-Histidinol + NAD+ -> H+ + L-Histidinal + NADH in the cytosol. L-Histidinol NAD oxidoreductase, encoded by k141_22_259.
- H2O + L-Histidinal + NAD+ -> 2 H+ + L-Histidine + NADH in the cytosol. L-Histidinal NAD oxidoreductase, encoded by k141_22_259.
- S-Adenosyl-L-homocysteine + H+ + 5 Methyltetrahydropteroyltri L glutamate C25H36N8O12 <-> S-Adenosyl-L-methionine + Tetrahydropteroyltri L glutamate C24H34N8O12 in the cytosol. 5-methyltetrahydropteroyltriglutamate methyltransferase, encoded by k141_12_149.
- Glyceraldehyde 3-phosphate + L-Glutamine + Alpha-D-Ribose 5-phosphate -> L-Glutamate + 3 H2O + H+ + Phosphate + Pyridoxal 5'-phosphate in the cytosol. Pyridoxal-5-phosphate synthase, encoded by k141_15_13 and k141_15_14.
- Glyceraldehyde 3-phosphate + L-Glutamine + D-Ribulose 5-phosphate -> L-Glutamate + 3 H2O + H+ + Phosphate + Pyridoxal 5'-phosphate in the cytosol. Pyridoxal-5-phosphate synthase, encoded by k141_15_13 and k141_15_14.
- H2O + 1-(5-Phosphoribosyl)-ATP -> Diphosphate + 1-(5-Phosphoribosyl)-AMP + H+ in the cytosol. Phosphoribosyl-ATP pyrophosphatase, encoded by k141_23_26.
- 2-Methylbutanoyl-CoA + Phosphate -> 2 methylbutanoyl p + CoA in the cytosol. 2 oxobutanoyl coa phosphotransacetylation, encoded by k141_12_77.
- 2 methylbutanoyl p + ADP -> 2 methyl butanoic acid + ATP in the cytosol. 2 methylbutanoyl p acyl kinase, encoded by k141_12_78.
- Isovaleryl-CoA + Phosphate -> CoA + Isovaleryl phosphate in the cytosol. Isovaleryl coa phosphotransacetylation, encoded by k141_12_77.
- ADP + Isovaleryl phosphate -> 3 methylbutanoic acid + ATP in the cytosol. Isovaleryl p acyl kinase, encoded by k141_12_78.
- Isobutyryl-CoA + Phosphate -> CoA + Isobutyryl phosphate in the cytosol. Isobutyryl phosphotransacetylase, encoded by k141_12_77.
- ADP + Isobutyryl phosphate -> 2 methylpropanoic acid + ATP in the cytosol. Isobutyryl p acyl kinase, encoded by k141_12_78.
- 2 methylpropanoic acid [cytosol] + H+ [cytosol] <-> 2 methylpropanoic acid [extracellular space] + H+ [extracellular space]. 2 methylpropanoic acid transport H symport, no gene assigned.
- H2O + L-Threonine O-3-phosphate <-> Phosphate + L-Threonine in the cytosol. Phospho-threonine phosphatase, encoded by k141_25_50.
- O2 + Phenylpyruvate -> Benzaldehyde + H+ + Oxalate in the cytosol. Phenylpyruvate oxidation chemical, no gene assigned.